One subsystem of Path2Models BMID000000140896, a genome-scale metabolic model of Streptococcus pneumoniae serotype A19 (strain TCH8431): 8 reactions and 12 genes.
The model assigns no subsystems; reactions are grouped by the KEGG pathway of their KEGG reaction, so a group may be only a fragment of its pathway. Arrows are two-way because the pipeline did not curate directions.

1. ATP:D-glucose 6-phosphotransferase, EC 2.7.1.1, 2.7.1.2
   H(+) + beta-D-glucose 6-phosphate(2-) + ADP ⇌ ATP + D-glucopyranose  (intracellular)
   Genes: HMPREF0837_10960
   KEGG R00299

2. dTDP-6-deoxy-L-talose:NADP+ 4-oxidoreductase, EC 1.1.1.133, 1.1.1.134
   H(+) + dTDP-4-dehydro-6-deoxy-L-mannose(2-) + NADPH ⇌ NADP(+) + dTDP-6-deoxy-beta-L-mannose  (intracellular)
   Genes: HMPREF0837_10660 or MetaCyc_GH2H_690_MONOMER
   KEGG R02776, R02777

3. dTDP-4-dehydro-6-deoxy-D-glucose 3,5-epimerase, EC 5.1.3.13
   dTDP-4-dehydro-6-deoxy-L-mannose(2-) ⇌ dTDP-4-dehydro-6-deoxy-alpha-D-glucose  (intracellular)
   Genes: HMPREF0837_10658 or MetaCyc_GH2H_688_MONOMER
   KEGG R06514

4. dTDPglucose 4,6-hydro-lyase, EC 4.2.1.46
   H2O + dTDP-4-dehydro-6-deoxy-alpha-D-glucose ⇌ dTDP-alpha-D-glucose  (intracellular)
   Genes: HMPREF0837_10659 or MetaCyc_GH2H_689_MONOMER
   KEGG R06513

5. dTTP:alpha-D-glucose-1-phosphate thymidylyltransferase, EC 2.7.7.24, 2.7.7.33
   H(+) + diphosphate(3-) + dTDP-alpha-D-glucose ⇌ H(+) + dTTP(3-) + alpha-D-glucose 1-phosphate(2-)  (intracellular)
   Genes: HMPREF0837_10657 or MetaCyc_GH2H_687_MONOMER
   KEGG R02328

6. alpha-D-Glucose 1-phosphate 1,6-phosphomutase, EC 5.4.2.2, 5.4.2.5
   beta-D-glucose 6-phosphate(2-) ⇌ alpha-D-glucose 1-phosphate(2-)  (intracellular)
   Genes: HMPREF0837_11732
   KEGG R08639

7. 1D-myo-inositol-3-phosphate lyase (isomerizing), EC 5.5.1.4
   beta-D-glucose 6-phosphate(2-) ⇌ 1D-myo-inositol 3-phosphate(2-)  (intracellular)
   KEGG R07324

8. 1D-myo-Inositol 3-phosphate phosphohydrolase, EC 3.1.3.25
   H2O + 1D-myo-inositol 3-phosphate(2-) ⇌ myo-inositol + phosphate  (intracellular)
   Genes: HMPREF0837_11144 or MetaCyc_GH2H_1176_MONOMER
   KEGG R01187

Subsystem: Streptomycin biosynthesis